Organism: Saccharomyces cerevisiae
Category: Metabolite Pathway / Metabolic

Summary:
The biosynthesis of cardiolipin (CL) begins in the endoplasmic reticulum. Glycerone phosphate interacts with an NADPH resulting in the release of NADP and glycerol 3-phosphate. Glycerol 3-phosphate reacts with glycerol-3-phosphate O-acyltransferase resulting in the release of 1-acyl-sn-glycerol 3-phosphate (lysophosphatidic acid or LysoPA). The resulting compound reacts with an acyl-CoA via lysophosphatidate acyltransferase, resulting in the release of a phosphatidic acid (PA or 1,2-diacyl-sn-glycerol 3-phosphate). Phosphatidic acid is transported to the mitochondrial outer membrane. Once in, it gets transported into the mitochondrial inner membrane. The phosphatidic acid reacts with cytidine triphosphate through a phosphatidate cytidyltransferase resulting in the release of a CDP-diacylglycerol (CDP-DG). The resulting compound reacts with a glycerol 3-phosphate through a CDP-diacylglycerol-glycerol-3-phosphate 3-phosphatidyltransferase resulting in the release of cytidine monophosphate and phosphatidylglycerophosphate (PGP). PGP reacts with phosphatidylglycerophosphatase GEP4 resulting in the release of phosphatidylglycerol (PG). PG reacts with a CDP-DG through a cardiolipin synthase resulting in the release of CL and cytidine monophosphate. Cardiolipin remodelling begins with the removal of an acyl chain to form 1-monolysocardiolipin (1-MLCL) via the lipase Cld1p. This is followed by the enzyme Taz1p transferring an acyl chain from a phospholipid (e.g. phosphatidylcholine) to reform cardiolipin.

Proteins:
Glycerol-3-phosphate O-acyltransferase 2 (GPT2, P36148); Glycerol-3-phosphate O-acyltransferase 1 (SCT1, P32784); acyl-CoA:lyso-phospholipid acyltransferase (ALE1, Q08548); Probable 1-acyl-sn-glycerol-3-phosphate acyltransferase (SLC1, P33333); Lipase 4 (TGL4, P36165); Lysophosphatidic acid:oleoyl-CoA acyltransferase 1 (LOA1, Q06508); Lipase 5 (TGL5, Q12043); CDP-diacylglycerol--glycerol-3-phosphate 3-phosphatidyltransferase (PGS1, P25578); Phosphatidate cytidylyltransferase, mitochondrial (TAM41, P53230); Phosphatidylglycerophosphatase GEP4, mitochondrial (GEP4, P38812); Protein UPS1, mitochondrial (UPS1, Q05776); Mitochondrial distribution and morphology protein 34 (MDM34, P53083); Phosphatidate cytidylyltransferase (CDS1, P38221); Mitochondrial distribution and morphology protein 35 (MDM35, O60200); Maintenance of mitochondrial morphology protein 1 (MMM1, P41800); Mitochondrial distribution and morphology protein 10 (MDM10, P18409); Mitochondrial distribution and morphology protein 12 (MDM12, Q92328); Cardiolipin synthase (CMP-forming) (CRD1, Q07560); lipase Cldp1 (CENPK1137D_3078, N1P9W4); transacylase Taz1p (CENPK1137D_1833, N1NWI7)

Metabolites:
(2E)-Hexadecenoyl-CoA; 1-MLCL(0:0/12:0/14:0/22:0); 1-palmitoylglycerol 3-phosphate; 2-MLCL(12:0/14:0/22:0/0:0); CDP-DG(12:0/14:0); CDP-DG(16:0/16:0); CL(12:0/14:0/22:0/22:1(11Z)); Coenzyme A; Cytidine monophosphate; Cytidine triphosphate; Glycerol 3-phosphate; Glycerone phosphate; Hydrogen Ion; NADP; NADPH; PA(12:0/14:0); PG(16:0/16:0); PGP(16:0/16:0); Palmityl-CoA; Phosphate; Pyrophosphate; Water

Reactions and transport:
1. Hydrogen Ion + Glycerone phosphate + NADPH => NADP + Glycerol 3-phosphate
2. (2E)-Hexadecenoyl-CoA + Glycerol 3-phosphate => Coenzyme A + 1-palmitoylglycerol 3-phosphate; catalyst: Glycerol-3-phosphate O-acyltransferase (GPT2, SCT1)
3. Palmityl-CoA + 1-palmitoylglycerol 3-phosphate => Coenzyme A + PA(12:0/14:0); catalyst: oleoyl-CoA: lysophosphatidate acyltransferase (LOA1, ALE1, TGL4, SLC1, TGL5)
4. Transport: PA(12:0/14:0) [Mitochondrial Outer Membrane] => PA(12:0/14:0) [Inner Membrane]; transporter: Ups1/Mdm35p heterodimer (UPS1, MDM35)
5. Transport: PA(12:0/14:0) [Endoplasmic Reticulum] => PA(12:0/14:0) [Mitochondrial Outer Membrane]; transporter: ERMES COMPLEX (MMM1, MDM12, MDM10, MDM34)
6. Cytidine triphosphate + Hydrogen Ion + PA(12:0/14:0) => CDP-DG(12:0/14:0) + Pyrophosphate; catalyst: Phosphatidate cytidylyltransferase (CDS1, TAM41); EC 2.7.7.41
7. CDP-DG(12:0/14:0) + Glycerol 3-phosphate => Cytidine monophosphate + PGP(16:0/16:0) + Hydrogen Ion; catalyst: CDP-diacylglycerol--glycerol-3-phosphate 3-phosphatidyltransferase (PGS1); EC 2.7.8.5
8. Water + PGP(16:0/16:0) => PG(16:0/16:0) + Phosphate; catalyst: Phosphatidylglycerophosphatase GEP4, mitochondrial (GEP4); EC 3.1.3.27
9. PG(16:0/16:0) + CDP-DG(16:0/16:0) => Cytidine monophosphate + Hydrogen Ion + CL(12:0/14:0/22:0/22:1(11Z)); catalyst: Cardiolipin synthase (CMP-forming) (CRD1); EC 2.7.8.41
10. CL(12:0/14:0/22:0/22:1(11Z)) => CL(12:0/14:0/22:0/22:1(11Z)) (the change is not specified)
11. CL(12:0/14:0/22:0/22:1(11Z)) => 1-MLCL(0:0/12:0/14:0/22:0); catalyst: lipase Cldp1 (CENPK1137D_3078)
12. 1-MLCL(0:0/12:0/14:0/22:0) => 2-MLCL(12:0/14:0/22:0/0:0)
13. 2-MLCL(12:0/14:0/22:0/0:0) => 2-MLCL(12:0/14:0/22:0/0:0) (the change is not specified)
14. 2-MLCL(12:0/14:0/22:0/0:0) => CL(12:0/14:0/22:0/22:1(11Z)); catalyst: transacylase Taz1p (CENPK1137D_1833)

References:
PMID 8196651, PMID 7961476, PMID 15210723, PMID 7476212, PMID 8789261, PMID 9169874, PMID 11544256, PMID 8196765, PMID 24374639, PMID 7608137, PMID 1332308, PMID 8972579, PMID 8203164

Pathway: Cardiolipin Biosynthesis CL(12:0/14:0/22:0/22:1(11Z)) (SMP0005541, PW006339)